One subsystem of model (SysBioChalmers/EnzymeConstrained_humanModels), a genome-scale metabolic model of Homo sapiens: 52 reactions and 31 genes.

- 2 H+ + O2 + testosterone => 19-hydroxytestosterone + H2O in the cytosol. Unspecific Monooxygenase (EC 1.14.14.1), encoded by CYP2J2 or CYP2U1 or CYP2S1 or CYP4F11 or CYP3A7-CYP3A51P.
- 19-hydroxytestosterone + 2 H+ + O2 => 19-oxo-testosterone + 2 H2O in the cytosol. HMR_2030 (EC 1.14.14.1), encoded by CYP2J2 or CYP2U1 or CYP2S1 or CYP4F11 or CYP3A7-CYP3A51P.
- 19-oxo-testosterone + 2 H+ + O2 => estradiol-17beta + formate + H2O in the cytosol. HMR_2031 (EC 1.14.14.1), encoded by CYP2J2 or CYP2U1 or CYP2S1 or CYP4F11 or CYP3A7-CYP3A51P.
- estradiol-17beta + H+ + NADPH + O2 => 2-hydroxyestradiol-17beta + H2O + NADP+ in the cytosol. HMR_2042 (EC 1.14.14.1), encoded by CYP2J2 or CYP2U1 or CYP2S1 or CYP4F11. PMID 9380738.
- 2-hydroxy-3-methoxy-17beta-estradiol + H+ + SAH <=> 2-hydroxyestradiol-17beta + SAM in the cytosol. HMR_2044 (EC 2.1.1.6), encoded by COMT or LRRC51 or TOMT. PMID 9380738, 11559542.
- 2-hydroxyestradiol-17beta + SAM <=> 2-methoxyestradiol-17beta + H+ + SAH in the cytosol. HMR_2045 (EC 2.1.1.6), encoded by COMT or LRRC51 or TOMT. PMID 11559542.
- 17beta-estradiol-2,3-semiquinone + 2 H+ + H2O <=> 2-hydroxyestradiol-17beta + H2O2 in the cytosol. HMR_2099 (EC 1.11.1.7, 1.11.1.8, 1.11.2.2), encoded by PRDX6.
- 4-androstene-3,17-dione + 2 H+ + O2 => 19-hydroxyandrostenedione + H2O in the cytosol. HMR_2032 (EC 1.14.14.1), encoded by CYP2J2 or CYP2U1 or CYP2S1 or CYP4F11 or CYP3A7-CYP3A51P.
- 19-hydroxyandrostenedione + 2 H+ + O2 => 19-oxoandrostenedione + 2 H2O in the cytosol. HMR_2033 (EC 1.14.14.1), encoded by CYP2J2 or CYP2U1 or CYP2S1 or CYP4F11 or CYP3A7-CYP3A51P.
- 19-oxoandrostenedione + 2 H+ + O2 => estrone + formate + H2O in the cytosol. HMR_2034 (EC 1.14.14.1), encoded by CYP2J2 or CYP2U1 or CYP2S1 or CYP4F11 or CYP3A7-CYP3A51P.
- estrone + H+ + NADPH => estradiol-17beta + NADP+ in the cytosol. HMR_2036 (EC 1.1.1.62), encoded by HSD17B2 or HSD17B7 or HSD17B12 or HSD17B11 or HSD17B8. PMID 19027824.
- estrone + H+ + NADPH + O2 => 16alpha-hydroxyestrone + H2O + NADP+ in the cytosol. HMR_2053 (EC 1.14.14.1), encoded by CYP2J2 or CYP2U1 or CYP2S1 or CYP4F11. PMID 12038704, 10337002.
- estrone + H+ + NADPH + O2 => 2-hydroxyestrone + H2O + NADP+ in the cytosol. HMR_2055 (EC 1.14.13.67), encoded by CYP3A4. PMID 9380738, 1449532.
- 2-hydroxyestrone + SAM <=> 2-methoxyestrone + H+ + SAH in the cytosol. HMR_2058 (EC 2.1.1.6), encoded by COMT or LRRC51 or TOMT. PMID 11559542, 9380738.
- 2-hydroxy-3-methoxyestrone + H+ + SAH <=> 2-hydroxyestrone + SAM in the cytosol. HMR_2060 (EC 2.1.1.6), encoded by COMT or LRRC51 or TOMT. PMID 9380738, 11559542.
- 2-hydroxyestrone + H2O2 <=> estrone-2,3-semiquinone + 2 H+ + H2O in the cytosol. HMR_2061 (EC 1.11.1.7, 1.11.1.8, 1.11.2.2), encoded by PRDX6.
- estrone 3-sulfate + H2O => estrone + H+ + sulfate in the cytosol. HMR_2038 (EC 3.1.6.1, 3.1.6.2), encoded by ARSD or ARSL.
- estradiol-17beta + H+ + NADPH + O2 => 2-hydroxyestradiol-17beta + H2O + NADP+ in the endoplasmic reticulum. HMR_2043 (EC 1.14.14.1), encoded by CYP2J2 or CYP2U1 or CYP2S1 or CYP4F11. PMID 9380738.
- 4-hydroxyestrone + SAM <=> 4-methoxyestrone + H+ + SAH in the cytosol. HMR_2052 (EC 2.1.1.6), encoded by COMT or LRRC51 or TOMT. PMID 9380738, 11559542.
- estrone + H+ + NADPH + O2 => 16alpha-hydroxyestrone + H2O + NADP+ in the endoplasmic reticulum. HMR_2054 (EC 1.14.14.1), encoded by CYP2J2 or CYP2U1 or CYP2S1 or CYP4F11. PMID 12038704, 10337002.
- 2-hydroxyestrone + SAM <=> 2-methoxyestrone + H+ + SAH in the endoplasmic reticulum. HMR_2059 (EC 2.1.1.6), encoded by COMT or LRRC51 or TOMT. PMID 11559542, 9380738.
- 2-hydroxyestrone + H2O2 <=> estrone-2,3-semiquinone + 2 H+ + H2O in the endoplasmic reticulum. HMR_2063 (EC 1.11.1.7, 1.11.1.8, 1.11.2.2), encoded by PRDX6.
- 2-hydroxyestrone-1-S-glutathione <=> estrone-2,3-quinone + GSH in the cytosol. HMR_2068 (EC 2.5.1.18), encoded by MGST1 or GSTO2 or GSTP1 or MGST2 or GSTT2 or GSTZ1 or GSTT2B or GSTM3 or MGST3 or GSTO1 or GSTM4 or GSTA4 or GSTK1 or GSTM2. PMID 9380738, 12119004.
- 2-hydroxyestrone-4-S-glutathione <=> estrone-2,3-quinone + GSH in the cytosol. HMR_2072 (EC 2.5.1.18), encoded by MGST1 or GSTO2 or GSTP1 or MGST2 or GSTT2 or GSTZ1 or GSTT2B or GSTM3 or MGST3 or GSTO1 or GSTM4 or GSTA4 or GSTK1 or GSTM2. PMID 9380738.
- 4-hydroxyestrone-2-S-glutathione <=> estrone-3,4-quinone + GSH in the cytosol. HMR_2083 (EC 2.5.1.18), encoded by MGST1 or GSTO2 or GSTP1 or MGST2 or GSTT2 or GSTZ1 or GSTT2B or GSTM3 or MGST3 or GSTO1 or GSTM4 or GSTA4 or GSTK1 or GSTM2. PMID 9380738, 12119004.
- 17beta-estradiol-3,4-quinone + GSH <=> 4-hydroxy-17beta-estradiol-2-S-glutathione in the cytosol. HMR_2095 (EC 2.5.1.18), encoded by MGST1 or GSTO2 or GSTP1 or MGST2 or GSTT2 or GSTZ1 or GSTT2B or GSTM3 or MGST3 or GSTO1 or GSTM4 or GSTA4 or GSTK1 or GSTM2. PMID 12119004, 9380738.
- 17beta-estradiol-2,3-quinone + GSH <=> 2-hydroxy-17beta-estradiol-4-S-glutathione in the cytosol. HMR_2106 (EC 2.5.1.18), encoded by MGST1 or GSTO2 or GSTP1 or MGST2 or GSTT2 or GSTZ1 or GSTT2B or GSTM3 or MGST3 or GSTO1 or GSTM4 or GSTA4 or GSTK1 or GSTM2. PMID 9705753.
- 17beta-estradiol-2,3-quinone + GSH <=> 2-hydroxy-17beta-estradiol-1-S-glutathione in the cytosol. HMR_2110 (EC 2.5.1.18), encoded by MGST1 or GSTO2 or GSTP1 or MGST2 or GSTT2 or GSTZ1 or GSTT2B or GSTM3 or MGST3 or GSTO1 or GSTM4 or GSTA4 or GSTK1 or GSTM2. PMID 9380738.
- 2-hydroxyestrone-1-S-glutathione <=> estrone-2,3-quinone + GSH in the mitochondria. HMR_2069 (EC 2.5.1.18), encoded by MGST1 or GSTO2 or GSTP1 or MGST2 or GSTT2 or GSTZ1 or GSTT2B or GSTM3 or MGST3 or GSTO1 or GSTM4 or GSTA4 or GSTK1 or GSTM2. PMID 9380738, 12119004.
- 2-hydroxyestrone-4-S-glutathione <=> estrone-2,3-quinone + GSH in the mitochondria. HMR_2073 (EC 2.5.1.18), encoded by MGST1 or GSTO2 or GSTP1 or MGST2 or GSTT2 or GSTZ1 or GSTT2B or GSTM3 or MGST3 or GSTO1 or GSTM4 or GSTA4 or GSTK1 or GSTM2. PMID 9380738.
- 4-hydroxyestrone-2-S-glutathione <=> estrone-3,4-quinone + GSH in the mitochondria. HMR_2084 (EC 2.5.1.18), encoded by MGST1 or GSTO2 or GSTP1 or MGST2 or GSTT2 or GSTZ1 or GSTT2B or GSTM3 or MGST3 or GSTO1 or GSTM4 or GSTA4 or GSTK1 or GSTM2. PMID 9380738, 12119004.
- 17beta-estradiol-3,4-quinone + GSH <=> 4-hydroxy-17beta-estradiol-2-S-glutathione in the mitochondria. HMR_2096 (EC 2.5.1.18), encoded by MGST1 or GSTO2 or GSTP1 or MGST2 or GSTT2 or GSTZ1 or GSTT2B or GSTM3 or MGST3 or GSTO1 or GSTM4 or GSTA4 or GSTK1 or GSTM2. PMID 12119004, 9380738.
- 17beta-estradiol-2,3-quinone + GSH <=> 2-hydroxy-17beta-estradiol-4-S-glutathione in the mitochondria. HMR_2107 (EC 2.5.1.18), encoded by MGST1 or GSTO2 or GSTP1 or MGST2 or GSTT2 or GSTZ1 or GSTT2B or GSTM3 or MGST3 or GSTO1 or GSTM4 or GSTA4 or GSTK1 or GSTM2. PMID 9705753.
- 17beta-estradiol-2,3-quinone + GSH <=> 2-hydroxy-17beta-estradiol-1-S-glutathione in the mitochondria. HMR_2111 (EC 2.5.1.18), encoded by MGST1 or GSTO2 or GSTP1 or MGST2 or GSTT2 or GSTZ1 or GSTT2B or GSTM3 or MGST3 or GSTO1 or GSTM4 or GSTA4 or GSTK1 or GSTM2. PMID 9380738.
- 2-hydroxyestrone-1-S-glutathione <=> estrone-2,3-quinone + GSH in the endoplasmic reticulum. HMR_2070 (EC 2.5.1.18), encoded by MGST1 or GSTO2 or GSTP1 or MGST2 or GSTT2 or GSTZ1 or GSTT2B or GSTM3 or MGST3 or GSTO1 or GSTM4 or GSTA4 or GSTK1 or GSTM2. PMID 9380738, 12119004.
- 2-hydroxyestrone-4-S-glutathione <=> estrone-2,3-quinone + GSH in the endoplasmic reticulum. HMR_2074 (EC 2.5.1.18), encoded by MGST1 or GSTO2 or GSTP1 or MGST2 or GSTT2 or GSTZ1 or GSTT2B or GSTM3 or MGST3 or GSTO1 or GSTM4 or GSTA4 or GSTK1 or GSTM2. PMID 9380738.
- 4-hydroxyestrone-2-S-glutathione <=> estrone-3,4-quinone + GSH in the endoplasmic reticulum. HMR_2085 (EC 2.5.1.18), encoded by MGST1 or GSTO2 or GSTP1 or MGST2 or GSTT2 or GSTZ1 or GSTT2B or GSTM3 or MGST3 or GSTO1 or GSTM4 or GSTA4 or GSTK1 or GSTM2. PMID 9380738, 12119004.
- 17beta-estradiol-3,4-quinone + GSH <=> 4-hydroxy-17beta-estradiol-2-S-glutathione in the endoplasmic reticulum. HMR_2097 (EC 2.5.1.18), encoded by MGST1 or GSTO2 or GSTP1 or MGST2 or GSTT2 or GSTZ1 or GSTT2B or GSTM3 or MGST3 or GSTO1 or GSTM4 or GSTA4 or GSTK1 or GSTM2. PMID 12119004, 9380738.
- 17beta-estradiol-2,3-quinone + GSH <=> 2-hydroxy-17beta-estradiol-4-S-glutathione in the endoplasmic reticulum. HMR_2108 (EC 2.5.1.18), encoded by MGST1 or GSTO2 or GSTP1 or MGST2 or GSTT2 or GSTZ1 or GSTT2B or GSTM3 or MGST3 or GSTO1 or GSTM4 or GSTA4 or GSTK1 or GSTM2. PMID 9705753.
- 17beta-estradiol-2,3-quinone + GSH <=> 2-hydroxy-17beta-estradiol-1-S-glutathione in the endoplasmic reticulum. HMR_2112 (EC 2.5.1.18), encoded by MGST1 or GSTO2 or GSTP1 or MGST2 or GSTT2 or GSTZ1 or GSTT2B or GSTM3 or MGST3 or GSTO1 or GSTM4 or GSTA4 or GSTK1 or GSTM2. PMID 9380738.
- 2-hydroxyestrone-1-S-glutathione <=> estrone-2,3-quinone + GSH in the peroxisome. HMR_2071 (EC 2.5.1.18), encoded by MGST1 or GSTO2 or GSTP1 or MGST2 or GSTT2 or GSTZ1 or GSTT2B or GSTM3 or MGST3 or GSTO1 or GSTM4 or GSTA4 or GSTK1 or GSTM2. PMID 9380738, 12119004.
- 2-hydroxyestrone-4-S-glutathione <=> estrone-2,3-quinone + GSH in the peroxisome. HMR_2075 (EC 2.5.1.18), encoded by MGST1 or GSTO2 or GSTP1 or MGST2 or GSTT2 or GSTZ1 or GSTT2B or GSTM3 or MGST3 or GSTO1 or GSTM4 or GSTA4 or GSTK1 or GSTM2. PMID 9380738.
- 4-hydroxyestrone-2-S-glutathione <=> estrone-3,4-quinone + GSH in the peroxisome. HMR_2086 (EC 2.5.1.18), encoded by MGST1 or GSTO2 or GSTP1 or MGST2 or GSTT2 or GSTZ1 or GSTT2B or GSTM3 or MGST3 or GSTO1 or GSTM4 or GSTA4 or GSTK1 or GSTM2. PMID 9380738, 12119004.
- 17beta-estradiol-3,4-quinone + GSH <=> 4-hydroxy-17beta-estradiol-2-S-glutathione in the peroxisome. HMR_2098 (EC 2.5.1.18), encoded by MGST1 or GSTO2 or GSTP1 or MGST2 or GSTT2 or GSTZ1 or GSTT2B or GSTM3 or MGST3 or GSTO1 or GSTM4 or GSTA4 or GSTK1 or GSTM2. PMID 12119004, 9380738.
- 17beta-estradiol-2,3-quinone + GSH <=> 2-hydroxy-17beta-estradiol-4-S-glutathione in the peroxisome. HMR_2109 (EC 2.5.1.18), encoded by MGST1 or GSTO2 or GSTP1 or MGST2 or GSTT2 or GSTZ1 or GSTT2B or GSTM3 or MGST3 or GSTO1 or GSTM4 or GSTA4 or GSTK1 or GSTM2. PMID 9705753.
- 17beta-estradiol-2,3-quinone + GSH <=> 2-hydroxy-17beta-estradiol-1-S-glutathione in the peroxisome. HMR_2113 (EC 2.5.1.18), encoded by MGST1 or GSTO2 or GSTP1 or MGST2 or GSTT2 or GSTZ1 or GSTT2B or GSTM3 or MGST3 or GSTO1 or GSTM4 or GSTA4 or GSTK1 or GSTM2. PMID 9380738.
- 4-hydroxyestrone + H2O2 <=> estrone-3,4-semiquinone + 2 H+ + H2O in the cytosol. HMR_2076 (EC 1.11.1.7, 1.11.1.8, 1.11.2.2), encoded by PRDX6.
- 4-hydroxyestrone + H2O2 <=> estrone-3,4-semiquinone + 2 H+ + H2O in the endoplasmic reticulum. HMR_2078 (EC 1.11.1.7, 1.11.1.8, 1.11.2.2), encoded by PRDX6.
- 17beta-estradiol-3,4-semiquinone + 2 H2O <=> 4-hydroxy-17beta-estradiol + H2O2 in the cytosol. Peroxidase (EC 1.11.1.7, 1.11.1.8, 1.11.2.2), encoded by PRDX6.
- 4-hydroxy-17beta-estradiol + SAM <=> 4-methoxy-17beta-estradiol + H+ + SAH in the cytosol. HMR_2048 (EC 2.1.1.6), encoded by COMT or LRRC51 or TOMT. PMID 9380738, 11559542.
- 17beta-estradiol-3,4-semiquinone + 2 H2O <=> 4-hydroxy-17beta-estradiol + H2O2 in the lysosome. Peroxidase (EC 1.11.1.7, 1.11.1.8, 1.11.2.2), encoded by PRDX6.
- 17beta-estradiol-2,3-semiquinone + 2 H+ + H2O <=> 2-hydroxyestradiol-17beta + H2O2 in the lysosome. HMR_2100 (EC 1.11.1.7, 1.11.1.8, 1.11.2.2), encoded by PRDX6.

Subsystem: Estrogen metabolism